matlab (sysbiolux/ISB705MetabolicNetworkModeling): N-glycan degradation
Organism: Homo sapiens
12 reactions and 11 genes.

reaction | equation | compartment | EC | gene rule | PMID
Alpha-Fucosidase, Extracellular | H2O + Pa6 → L-Fucose + De-Fuc Form Of Pa6 | extracellular space | 3.2.1.51 | FUCA2 | -
Alpha-Fucosidase, Lysosomal | H2O + Pa6 → L-Fucose + De-Fuc Form Of Pa6 | lysosome | 3.2.1.51 | FUCA1 | -
Glycosylasparaginase, Lysosomal | H2O + De-Fuc Form Of Pa6 → Protein Asparagine + De-Fuc Form Of Pa6 (Wo Peptide Linkage) | lysosome | 3.5.1.26 | AGA | -
Endo-Beta-N-Acetylglucosaminidase, Lysosomal | H2O + De-Fuc Form Of Pa6 (Wo Peptide Linkage) → N-Acetyl-D-Glucosamine + De-Fuc, Reducing GlcNac Removed Form Of Pa6 (w/o Peptide Linkage) | lysosome | 3.2.1.96 | - | -
Sialidase, Lysosomal | 2 H2O + De-Fuc, Reducing GlcNac Removed Form Of Pa6 (w/o Peptide Linkage) → 2 N-Acetylneuraminate + De-Fuc, Reducing GlcNac Removed, De-Sia Form Of Pa6 (W/O Peptide Linkage) | lysosome | 3.2.1.18 | CTSA and GLB1 and GALNS and NEU1 | 11550799, 1755850, 1794986, 1953646, 2111707, 3143362, 39554, 7213753, 7575473, 8985184, 9020182, 9054950
Beta-Galactosidase, Lysosomal | 2 H2O + De-Fuc, Reducing GlcNac Removed, De-Sia Form Of Pa6 (W/O Peptide Linkage) → De-Fuc, Reducing GlcNac Removed, De-Sia, De-Gal Form Of Pa6 (W/O Peptide Linkage) + 2 D-Galactose | lysosome | 3.2.1.23 | (CTSA and GLB1 and GALNS and NEU1) or (CTSA and GLB1) | 11550799, 1755850, 1794986, 1953646, 2111707, 3143362, 39554, 7213753, 7575473, 8985184, 9020182, 9054950
Beta-N-Acetylhexosaminidase, Lysosomal | 2 H2O + De-Fuc, Reducing GlcNac Removed, De-Sia, De-Gal Form Of Pa6 (W/O Peptide Linkage) → (Alpha-D-Mannosyl)2-Beta-D-Mannosyl-N-Acetylglucosamine + 2 N-Acetyl-D-Glucosamine | lysosome | 3.2.1.52 | HEXA or HEXB or (HEXA and HEXB) | 10336991, 11707436, 12706724
Alpha-Mannosidase, Lysosomal | 2 H2O + (Alpha-D-Mannosyl)2-Beta-D-Mannosyl-N-Acetylglucosamine → 2 D-Mannose + Beta-1,4-Mannose-N-Acetylglucosamine | lysosome | 3.2.1.24 | MAN2B1 | 8910458
Beta-Mannosidase, Lysosomal | H2O + Beta-1,4-Mannose-N-Acetylglucosamine → D-Mannose + N-Acetyl-D-Glucosamine | lysosome | 3.2.1.25 | MANBA | 9384606
Glycosylasparaginase, Lysosomal | H2O + N-Acetyl-Beta-D-Glucosaminyl-1,2-Alpha-D-Mannosyl-1,3-(N-Acetyl-Beta-D-Glucosaminyl-1,2-Alpha-D-Mannosyl-1,6)-(N-Acetyl-Beta-D-Glucosaminyl-1,4)-Beta-D-Mannosyl-1,4-N-Acetyl-Beta-D-Glucosaminyl-R → Protein Asparagine + N2M2Nmasn (W/O Peptide Linkage) | lysosome | 3.5.1.26 | AGA | -
Endo-Beta-N-Acetylglucosaminidase, Lysosomal | H2O + N2M2Nmasn (W/O Peptide Linkage) → N-Acetyl-D-Glucosamine + Reducing GlcNac Removed Form Of N2M2Nmasn (W/O Peptide) | lysosome | 3.2.1.96 | - | -
Beta-N-Acetylhexosaminidase, Lysosomal | 3 H2O + Reducing GlcNac Removed Form Of N2M2Nmasn (W/O Peptide) → (Alpha-D-Mannosyl)2-Beta-D-Mannosyl-N-Acetylglucosamine + 3 N-Acetyl-D-Glucosamine | lysosome | 3.2.1.52 | HEXA or HEXB or (HEXA and HEXB) | 10336991, 11707436, 12706724

Genes: MAN2B1, HEXA, HEXB, MANBA, FUCA2, FUCA1, CTSA, GLB1, GALNS, NEU1, AGA